One subsystem of EMBL GEMs Pseudomonas aeruginosa PAO1, a genome-scale metabolic model of Pseudomonas aeruginosa PAO1: 3 reactions and 3 genes.
The model file names no subsystems; reactions are grouped by the subsystem or pathway that their identifiers have in BiGG, VMH, KEGG or MetaCyc, so a group may be only a fragment of its pathway.

reaction | equation | compartment | EC | gene rule | PMID
HSDx | L-Homoserine + Nicotinamide adenine dinucleotide ⇌ L-Aspartate 4-semialdehyde + H+ + Nicotinamide adenine dinucleotide - reduced | cytosol | 1.1.1.3 | hom | -
L-allo-Threonine Aldolase | L-Allo-threonine → Acetaldehyde + Glycine | cytosol | 4.1.2.5 | PA0902 or ltaA | -
Threonine aldolase | L-Threonine → Acetaldehyde + Glycine | cytosol | 4.1.2.5 | PA0902 or ltaA | -

Genes: hom, PA0902, ltaA

Subsystem: Glycine, serine, alanine, and threonine metabolism